One subsystem of AGORA2 Gracilibacter sp BRH c7a, a genome-scale metabolic model of Gracilibacter sp BRH c7a, version 2.01: 18 reactions and 6 genes.
Reactions are grouped by the subsystem they have in other AGORA2 strains.

reaction | equation | compartment | EC | gene rule | PMID
Chorismate pyruvate lyase | chorismate → 4-hydroxybenzoate + Pyruvate | cytoplasm | 4.1.3.40 | - | -
Hydroxybenzoate octaprenyltransferase | 4-hydroxybenzoate + all-trans-Octaprenyl diphosphate → 3-Octaprenyl-4-hydroxybenzoate + Diphosphate | cytoplasm | 2.5.1.39 | - | -
Octaprenyl-hydroxybenzoate decarboxylase | 3-Octaprenyl-4-hydroxybenzoate + H+ → 2-Octaprenylphenol + CO2 | cytoplasm | 4.1.1.- | - | -
2-Octaprenylphenol hydroxylase (anaerobic) | 2-Octaprenylphenol + 2 ATP + 3 H2O + NAD+ → 2-Octaprenyl-6-hydroxyphenol + 2 ADP + 3 H+ + NADH + 2 phosphate | cytoplasm | - | - | -
2-octaprenyl-6-hydroxyphenol methylase | 2-Octaprenyl-6-hydroxyphenol + S-Adenosyl-L-methionine → 2-Octaprenyl-6-methoxyphenol + S-Adenosyl-L-homocysteine + H+ | cytoplasm | 2.1.1.222, 2.1.1.64 | - | -
2-octaprenyl-6-methoxyphenol hydroxylase (anaerobic) | 2-Octaprenyl-6-methoxyphenol + 2 ATP + 3 H2O + NAD+ → 2-Octaprenyl-6-methoxy-1,4-benzoquinol + 2 ADP + 3 H+ + NADH + 2 phosphate | cytoplasm | 1.14.13.- | - | -
2-Octaprenyl-6-methoxy-benzoquinol methylase | 2-Octaprenyl-6-methoxy-1,4-benzoquinol + S-Adenosyl-L-methionine → 2-Octaprenyl-3-methyl-6-methoxy- 1,4-benzoquinol + S-Adenosyl-L-homocysteine + H+ | cytoplasm | 2.1.1.201 | - | -
2-Octaprenyl-3-methyl-6-methoxy-1,4-benzoquinol hydroxylase (anaerobic) | 2-Octaprenyl-3-methyl-6-methoxy- 1,4-benzoquinol + 2 ATP + 3 H2O + NAD+ → 2-Octaprenyl-3-methyl-5-hydroxy-6-methoxy-1,4-benzoquinol + 2 ADP + 3 H+ + NADH + 2 phosphate | cytoplasm | 1.14.13.- | - | -
3-Dimethylubiquinonol 3-methyltransferase | 2-Octaprenyl-3-methyl-5-hydroxy-6-methoxy-1,4-benzoquinol + S-Adenosyl-L-methionine → S-Adenosyl-L-homocysteine + H+ + Ubiquinol-8 | cytoplasm | 2.1.1.64 | - | -
isochorismate synthase | chorismate ⇌ Isochorismate | cytoplasm | 5.4.99.6 | Gracilibacter_sp_BRH_c7a.RAST.CDS.3226 or Gracilibacter_sp_BRH_c7a.RAST.CDS.3226 | -
2-succinyl-5-enolpyruvyl-6-hydroxy-3-cyclohexene-1-carboxylic-acid synthase | 2-Oxoglutarate + H+ + Isochorismate → 2-Succinyl-5-enolpyruvyl-6-hydroxy-3-cyclohexene-1-carboxylate + CO2 | cytoplasm | 2.2.1.9 | Gracilibacter_sp_BRH_c7a.RAST.CDS.3227 | -
2-succinyl-6-hydroxy-2,4-cyclohexadiene-1-carboxylate synthase | 2-Succinyl-5-enolpyruvyl-6-hydroxy-3-cyclohexene-1-carboxylate → 2-Succinyl-6-hydroxy-2,4-cyclohexadiene-1-carboxylate + Pyruvate | cytoplasm | 4.2.99.20 | Gracilibacter_sp_BRH_c7a.RAST.CDS.3228 | -
O-succinylbenzoate-CoA synthase | 2-Succinyl-6-hydroxy-2,4-cyclohexadiene-1-carboxylate → H2O + o-Succinylbenzoate | cytoplasm | 4.2.1.- | Gracilibacter_sp_BRH_c7a.RAST.CDS.3231 | -
o-succinylbenzoate-CoA ligase | ATP + CoA + o-Succinylbenzoate → AMP + Diphosphate + O-Succinylbenzoyl-CoA | cytoplasm | 6.2.1.26 | Gracilibacter_sp_BRH_c7a.RAST.CDS.3230 | -
1,4-dihydroxy-2-naphthoyl-CoA synthase | H+ + O-Succinylbenzoyl-CoA → 1,4-Dihydroxy-2-naphthoyl-CoA + H2O | cytoplasm | - | Gracilibacter_sp_BRH_c7a.RAST.CDS.3229 | -
naphthoate synthase | O-Succinylbenzoyl-CoA → CoA + 1,4-Dihydroxy-2-naphthoate | cytoplasm | 4.1.3.36 | Gracilibacter_sp_BRH_c7a.RAST.CDS.3229 | -
1,4-dihydroxy-2-naphthoate octaprenyltransferase | 1,4-Dihydroxy-2-naphthoate + H+ + all-trans-Octaprenyl diphosphate → 2-Demethylmenaquinol 8 + CO2 + Diphosphate | cytoplasm | 2.5.1.74 | - | -
S-adenosylmethione:2-demthylmenaquinole methyltransferase (menaquinone 8) | 2-Demethylmenaquinol 8 + S-Adenosyl-L-methionine → S-Adenosyl-L-homocysteine + H+ + Menaquinol 8 | cytoplasm | 2.1.1.163 | - | -

Genes: Gracilibacter_sp_BRH_c7a.RAST.CDS.3229, Gracilibacter_sp_BRH_c7a.RAST.CDS.3226, Gracilibacter_sp_BRH_c7a.RAST.CDS.3227, Gracilibacter_sp_BRH_c7a.RAST.CDS.3228, Gracilibacter_sp_BRH_c7a.RAST.CDS.3230, Gracilibacter_sp_BRH_c7a.RAST.CDS.3231

Subsystem: Ubiquinone and other terpenoid-quinone biosynthesis